Valine, leucine and isoleucine degradation in an organism or community that the file does not name
Subsystem of CP073105 (sDiegoMart/coralme), a genome-scale metabolic model of an organism or community that the file does not name. It holds 7 reactions and 4 genes.
The model file names no subsystems; reactions are grouped by the subsystem or pathway that their identifiers have in BiGG, VMH, KEGG or MetaCyc, so a group may be only a fragment of its pathway.

reaction | equation | compartment | EC | gene rule | PMID
ACOADH1: 2-oxoisovalerate dehydrogenase (acylating; 3-methyl-2-oxopentanoate) | FAD + 2-Methylbutanoyl-CoA => FADH2 + Trans-2-Methylbut-2-enoyl-CoA | cytosol | 1.3.99.3, 1.3.8.7 | G_PA14_52900 [KCX70_13595] | -
ECOAH9ir: 2 Methylprop 2 enoyl CoA  2 Methylbut 2 enoyl CoA | H2O + Trans-2-Methylbut-2-enoyl-CoA <=> (S)-3-Hydroxy-2-methylbutyryl-CoA | cytosol | 4.2.1.17 | - | -
HACD9: 3 hydroxyacyl CoA dehydrogenase  2 Methylacetoacetyl CoA | NAD+ + (S)-3-Hydroxy-2-methylbutyryl-CoA <=> H+ + NADH + 2-Methyl-3-acetoacetyl-CoA | cytosol | 1.1.1.178, 1.1.1.35 | - | -
MACCOAT: 2-Methylacetyl-CoA thiolase | CoA + 2-Methyl-3-acetoacetyl-CoA => Acetyl-CoA + Propanoyl-CoA | cytosol | 2.3.1.16, 2.3.1.9 | - | -
MCCC: Methylcrotonoyl-CoA carboxylase | ATP + Bicarbonate + 3-Methylbut-2-enoyl-CoA => ADP + Phosphate + H+ + 3-Methylglutaconyl-CoA | cytosol | 6.4.1.4 | G_PA14_38460 [KCX70_11960] and G_PA14_38480 [KCX70_11975] | -
MGCH: Methylglutaconyl-CoA hydratase | H2O + 3-Methylglutaconyl-CoA => Hydroxymethylglutaryl CoA | cytosol | 4.2.1.18 | G_PA14_38470 [KCX70_11965] | -
ECOAH12: 3-hydroxyacyl-CoA dehydratase (3-hydroxyisobutyryl-CoA) (mitochondria) | H2O + 2-Methylprop-2-enoyl-CoA => (S)-3-Hydroxyisobutyryl-CoA | cytosol | 4.2.1.17 | - | -